AGORA2 Enterococcus faecalis TX4000: Nucleotide sugar metabolism
Organism: Enterococcus faecalis TX4000
5 reactions and 12 genes.

- CDP-3,6-dideoxy-D-glucose <-> CDP-3,6-dideoxy-D-mannose in the cytosol. CDP-3,6-dideoxy-D-glucose 2-epimerase, encoded by WP_002385282.1 or HMPREF9496_RS04090.
- dTTP + D-Glucose 1-phosphate + H+ -> dTDP-glucose(2-) + Diphosphate in the cytosol. Glucose-1-Phosphate Thymidylyltransferase (EC 2.7.7.24), encoded by HMPREF9496_RS17225 or WP_002364387.1.
- dTDP-glucose(2-) -> dTDP-4-dehydro-6-deoxy-alpha-D-glucose(2-) + H2O in the cytosol. DTDPglucose 4, 6-Dehydratase (EC 4.2.1.46), encoded by WP_002378507.1 or WP_002359895.1 or HMPREF9496_RS15665 or HMPREF9496_RS17215.
- ADP + H+ + alpha-D-Ribose 5-phosphate <-> ADPribose + phosphate in the cytosol. ADP:D-ribose-5-phosphate adenylyltransferase, encoded by HMPREF9496_RS12625 or WP_002360556.1.
- ATP + alpha-D-Ribose 5-phosphate <-> ADP + H+ + D-Ribose 1,5-bisphosphate in the cytosol. ATP:D-ribose-5-phosphate 1-phosphotransferase, encoded by HMPREF9496_RS07025 or WP_002356618.1.